4 hydroxyphenylacetate catabolism in an organism or community that the file does not name
Subsystem of iSBO_1134 (pascalaldo/bigg_models_data), a genome-scale metabolic model of an organism or community that the file does not name. It holds 8 reactions and 8 genes.
The model file names no subsystems; reactions are grouped by the subsystem or pathway that their identifiers have in BiGG, VMH, KEGG or MetaCyc, so a group may be only a fragment of its pathway.

- 4-Hydroxyphenylacetate + H+ + Nicotinamide adenine dinucleotide - reduced + O2 → 3-4-Dihydroxyphenylacetate + H2O + Nicotinamide adenine dinucleotide in the cytosol. 4 hydroxyphenylacetate 3 monooxygenase nadh (EC 1.14.14.9), encoded by SBO_4403 or SBO_4404.
- 3-4-Dihydroxyphenylacetate + O2 → 2-Hydroxy-5-carboxymethylmuconate-Semialdehyde + H+ in the cytosol. 3 4 dihydroxyphenylacetate 2 3 dioxygenase (EC 1.13.11.15), encoded by SBO_4410.
- 2-Hydroxy-5-carboxymethylmuconate-Semialdehyde + H2O + Nicotinamide adenine dinucleotide → 5-Carboxymethyl-2-hydroxymuconate + 2 H+ + Nicotinamide adenine dinucleotide - reduced in the cytosol. 4 carboxy 2 hydroxymuconate 6 semialdehyde dehydrogenase (EC 1.1.1.312, 1.2.1.60), encoded by SBO_4411.
- 5-Carboxymethyl-2-hydroxymuconate → 5-Carboxy-2-oxohept-3-enedioate in the cytosol. 5 carboxymethyl 2 hydroxymuconate delta isomerase (EC 5.3.3.10), encoded by SBO_4409.
- 5-Carboxy-2-oxohept-3-enedioate + H+ → 2-Hydroxyhepta-2-4-dienedioate + CO2 in the cytosol. 5 carboxy 2 oxohept 3 enedioate decarboxylation, encoded by SBO_4412.
- 2-Hydroxyhepta-2-4-dienedioate + H2O → 4-Hydroxy-2-ketopimelate in the cytosol. 2hh24dd hydratase, encoded by SBO_4408.
- 4-Hydroxy-2-ketopimelate → Pyruvate + Succinic semialdehyde in the cytosol. 4h2kpi Lyase (EC 4.1.2.52), encoded by SBO_4407.
- 4-Hydroxyphenylacetate + Flavin adenine dinucleotide reduced + O2 → 3-4-Dihydroxyphenylacetate + Flavin adenine dinucleotide oxidized + H2O in the cytosol. 4 hydroxyphenylacetate 3 monooxygenase FADH2 (EC 1.14.14.9), encoded by SBO_4404.